AGORA2 Enterococcus faecalis 182970: Starch and sucrose metabolism
Organism: Enterococcus faecalis 182970
10 reactions and 11 genes.

reaction | equation | compartment | EC | gene rule | PMID
1,4-beta-D-Glucan glucohydrolase | cellobiose + H2O → 2 D-glucose | cytosol | 3.2.1.21 | Q9I_RS06380 or Q9I_RS06405 or Q9I_RS04935 or Q9I_RS11245 | -
beta-glucosidase (methyl-alpha-D-glucoside) | H2O + alpha-Methyl-D-glucoside ⇌ D-glucose + methanol | cytosol | 3.2.1.21 | Q9I_RS06380 or Q9I_RS06405 or Q9I_RS04935 or Q9I_RS11245 | -
beta-glucosidase | H2O + beta-Methylglucoside ⇌ D-glucose + methanol | cytosol | 3.2.1.21 | Q9I_RS06405 or Q9I_RS06380 or Q9I_RS11245 or Q9I_RS04935 | -
Maltose phosphorylase | Maltose + phosphate ⇌ beta D-Glucose 1-phosphate + D-glucose | cytosol | 2.4.1.8 | Q9I_RS11850 and unknown gene | -
alpha,alpha-Trehalose:orthophosphate beta-D-glucosyltransferase | phosphate + Trehalose ⇌ beta D-Glucose 1-phosphate + D-glucose | cytosol | 2.4.1.64 | unknown gene and Q9I_RS11850 | -
beta-fructofuranosidase | H2O + Sucrose 6-phosphate → D-Fructose + D-Glucose 6-phosphate | cytosol | 3.2.1.26 | - | -
trehalose 6-phosphate:phosphate b-D-glucosyltransferase | phosphate + alpha,alpha-Trehalose 6-phosphate ⇌ D-Glucose 1-phosphate + D-Glucose 6-phosphate | cytosol | 2.4.1.216 | Q9I_RS14785 | -
Alpha-Glucosidase | H2O + Maltose → 2 D-glucose | cytosol | 3.2.1.20 | Q9I_RS05860 or Q9I_RS03635 | -
maltose-6-phosphate hydrolase | H2O + Maltose 6-phosphate → D-Glucose 6-phosphate + D-glucose | cytosol | 3.2.1.122 | - | -
maltose O-acetyltransferase | Acetyl-CoA + Maltose ⇌ Acetyl-maltose + CoA | cytosol | 2.3.1.79 | Q9I_RS17315 or Q9I_RS15735 or Q9I_RS07460 | -